One subsystem of SRR9220042.asm1 (Gibbons-Lab/2021_microbiome_course_data), a genome-scale metabolic model of an organism or community that the file does not name: 9 reactions and 2 genes.
The model file names no subsystems; reactions are grouped by the subsystem or pathway that their identifiers have in BiGG, VMH, KEGG or MetaCyc, so a group may be only a fragment of its pathway.

- FAD + H2O + D Valine + 2 H+ -> 3-Methyl-2-oxobutanoate + FADH2 + Ammonium in the cytosol. D Amino acid dehydrogenase  val D, encoded by k141_12_21.
- D-Arginine + FAD + H2O -> 2-Oxoarginine + FADH2 + Ammonium in the cytosol. D Amino acid dehydrogenase  arg D, encoded by k141_12_21.
- FAD + H2O + D-Ornithine -> 5-Amino-2-oxopentanoate + FADH2 + Ammonium in the cytosol. D Amino acid dehydrogenase  orn D, encoded by k141_12_21.
- FAD + D-Proline -> 1-Pyrroline-2-carboxylate + FADH2 in the cytosol. D Amino acid dehydrogenase  pro D, encoded by k141_12_21.
- 1-Pyrroline-2-carboxylate + 2 H+ + NADPH -> NADP+ + L-Proline in the cytosol. Delta1 piperideine 2 carboxylate reductase, no gene assigned.
- FAD + H2O + D-Serine -> FADH2 + Hydroxypyruvate + Ammonium in the cytosol. D Amino acid dehydrogenase  ser D, encoded by k141_12_21.
- L-Cysteine <-> D-Cysteine in the cytosol. Cysteine racemase, encoded by k141_62_20.
- L-Methionine <-> D-Methionine in the cytosol. Methionine racemase, encoded by k141_62_20.
- FAD + H2O + D-Methionine -> 2-keto-4-methylthiobutyrate + FADH2 + Ammonium in the cytosol. D Amino acid dehydrogenase  D met, encoded by k141_12_21.

Subsystem: Alternate Carbon and Nitrogen source, D Amino acids Metabolism